# Cardiolipin Biosynthesis CL(10:0/12:0/16:1(9Z)/22:1(9Z)) (SMP0003038, PW003836)

Organism: Saccharomyces cerevisiae
Category: Metabolite Pathway / Metabolic

## Description
The biosynthesis of cardiolipin (CL) begins in the endoplasmic reticulum. Glycerone phosphate interacts with an NADPH resulting in the release of NADP and glycerol 3-phosphate. Glycerol 3-phosphate reacts with glycerol-3-phosphate O-acyltransferase resulting in the release of 1-acyl-sn-glycerol 3-phosphate (lysophosphatidic acid or LysoPA). The resulting compound reacts with an acyl-CoA via lysophosphatidate acyltransferase, resulting in the release of a phosphatidic acid (PA or 1,2-diacyl-sn-glycerol 3-phosphate). Phosphatidic acid is transported to the mitochondrial outer membrane. Once in, it gets transported into the mitochondrial inner membrane. The phosphatidic acid reacts with cytidine triphosphate through a phosphatidate cytidyltransferase resulting in the release of a CDP-diacylglycerol (CDP-DG). The resulting compound reacts with a glycerol 3-phosphate through a CDP-diacylglycerol-glycerol-3-phosphate 3-phosphatidyltransferase resulting in the release of cytidine monophosphate and phosphatidylglycerophosphate (PGP). PGP reacts with phosphatidylglycerophosphatase GEP4 resulting in the release of phosphatidylglycerol (PG). PG reacts with a CDP-DG through a cardiolipin synthase resulting in the release of CL and cytidine monophosphate. Cardiolipin remodelling begins with the removal of an acyl chain to form 1-monolysocardiolipin (1-MLCL) via the lipase Cld1p. This is followed by the enzyme Taz1p transferring an acyl chain from a phospholipid (e.g. phosphatidylcholine) to reform cardiolipin.

## Reactions and transport
1. Hydrogen Ion + Glycerone phosphate + NADPH => NADP + Glycerol 3-phosphate
2. (2E)-Hexadecenoyl-CoA + Glycerol 3-phosphate => Coenzyme A + 1-palmitoylglycerol 3-phosphate; enzyme: Glycerol-3-phosphate O-acyltransferase (GPT2, SCT1)
3. Palmityl-CoA + 1-palmitoylglycerol 3-phosphate => Coenzyme A + PA(10:0/12:0); enzyme: oleoyl-CoA: lysophosphatidate acyltransferase (LOA1, ALE1, TGL4, SLC1, TGL5)
4. Transport: PA(10:0/12:0) [Endoplasmic Reticulum] => PA(10:0/12:0) [Mitochondrial Outer Membrane]; transporter: ERMES COMPLEX (MMM1, MDM12, MDM10, MDM34)
5. Transport: PA(10:0/12:0) [Mitochondrial Outer Membrane] => PA(10:0/12:0) [Inner Membrane]; transporter: Ups1/Mdm35p heterodimer (UPS1, MDM35)
6. PA(10:0/12:0) + Cytidine triphosphate + Hydrogen Ion => CDP-DG(10:0/12:0) + Pyrophosphate; enzyme: Phosphatidate cytidylyltransferase (CDS1, TAM41); EC 2.7.7.41
7. CDP-DG(10:0/12:0) + Glycerol 3-phosphate => Cytidine monophosphate + PGP(16:0/16:0) + Hydrogen Ion; enzyme: CDP-diacylglycerol--glycerol-3-phosphate 3-phosphatidyltransferase (PGS1); EC 2.7.8.5
8. Water + PGP(16:0/16:0) => PG(16:0/16:0) + Phosphate; enzyme: Phosphatidylglycerophosphatase GEP4, mitochondrial (GEP4); EC 3.1.3.27
9. PG(16:0/16:0) + CDP-DG(16:1(9Z)/22:1(9Z)) => Cytidine monophosphate + CL(10:0/12:0/16:1(9Z)/22:1(9Z)) + Hydrogen Ion; enzyme: Cardiolipin synthase (CMP-forming) (CRD1); EC 2.7.8.41
10. CL(10:0/12:0/16:1(9Z)/22:1(9Z)) => CL(10:0/12:0/16:1(9Z)/22:1(9Z)) (the change is not specified)
11. CL(10:0/12:0/16:1(9Z)/22:1(9Z)) => 1-MLCL(0:0/10:0/12:0/16:1(9Z)); enzyme: lipase Cldp1 (CENPK1137D_3078)
12. 1-MLCL(0:0/10:0/12:0/16:1(9Z)) => 2-MLCL(10:0/12:0/16:1(9Z)/0:0)
13. 2-MLCL(10:0/12:0/16:1(9Z)/0:0) => 2-MLCL(10:0/12:0/16:1(9Z)/0:0) (the change is not specified)
14. 2-MLCL(10:0/12:0/16:1(9Z)/0:0) => CL(10:0/12:0/16:1(9Z)/22:1(9Z)); enzyme: transacylase Taz1p (CENPK1137D_1833)

## Proteins
Glycerol-3-phosphate O-acyltransferase 2 (GPT2, P36148); Glycerol-3-phosphate O-acyltransferase 1 (SCT1, P32784); acyl-CoA:lyso-phospholipid acyltransferase (ALE1, Q08548); Probable 1-acyl-sn-glycerol-3-phosphate acyltransferase (SLC1, P33333); Lipase 4 (TGL4, P36165); Lysophosphatidic acid:oleoyl-CoA acyltransferase 1 (LOA1, Q06508); Lipase 5 (TGL5, Q12043); CDP-diacylglycerol--glycerol-3-phosphate 3-phosphatidyltransferase (PGS1, P25578); Phosphatidate cytidylyltransferase, mitochondrial (TAM41, P53230); Phosphatidylglycerophosphatase GEP4, mitochondrial (GEP4, P38812); Protein UPS1, mitochondrial (UPS1, Q05776); Mitochondrial distribution and morphology protein 34 (MDM34, P53083); Phosphatidate cytidylyltransferase (CDS1, P38221); Mitochondrial distribution and morphology protein 35 (MDM35, O60200); Maintenance of mitochondrial morphology protein 1 (MMM1, P41800); Mitochondrial distribution and morphology protein 10 (MDM10, P18409); Mitochondrial distribution and morphology protein 12 (MDM12, Q92328); Cardiolipin synthase (CMP-forming) (CRD1, Q07560); lipase Cldp1 (CENPK1137D_3078, N1P9W4); transacylase Taz1p (CENPK1137D_1833, N1NWI7)

## Metabolites
(2E)-Hexadecenoyl-CoA; 1-MLCL(0:0/10:0/12:0/16:1(9Z)); 1-palmitoylglycerol 3-phosphate; 2-MLCL(10:0/12:0/16:1(9Z)/0:0); CDP-DG(10:0/12:0); CDP-DG(16:1(9Z)/22:1(9Z)); CL(10:0/12:0/16:1(9Z)/22:1(9Z)); Coenzyme A; Cytidine monophosphate; Cytidine triphosphate; Glycerol 3-phosphate; Glycerone phosphate; Hydrogen Ion; NADP; NADPH; PA(10:0/12:0); PG(16:0/16:0); PGP(16:0/16:0); Palmityl-CoA; Phosphate; Pyrophosphate; Water

## References
PMID 8196651, PMID 7961476, PMID 15210723, PMID 7476212, PMID 8789261, PMID 9169874, PMID 11544256, PMID 8196765, PMID 24374639, PMID 7608137, PMID 1332308, PMID 8972579, PMID 8203164